AGORA2 Streptococcus pneumoniae 2080913: Tyrosine metabolism
Organism: Streptococcus pneumoniae 2080913
3 reactions and 4 genes.

reaction | equation | compartment | EC | gene rule | PMID
PPND: prephenate dehydrogenase | NAD+ + Prephenate -> 3-(4-hydroxyphenyl)pyruvate + CO2 + NADH | cytosol | 1.3.1.12 | 914145.3.1271_15.peg | -
TYRTA: Tyrosine Transaminase | 2-Oxoglutarate + L-tyrosine <-> 3-(4-hydroxyphenyl)pyruvate + L-glutamate | cytosol | 2.6.1.1, 2.6.1.5, 2.6.1.57, 2.6.1.9 | 914145.3.1434_21.peg or 914145.3.20_18.peg | -
PPND2: PrephenateNADP+ oxidoreductase(decarboxylating) | NADP+ + Prephenate -> 3-(4-hydroxyphenyl)pyruvate + CO2 + NADPH | cytosol | 1.3.1.13 | AMCSP17_RS09345 | -